Pathway: Pyruvate metabolism - Staphylococcus xylosus C2a
KEGG pathway sxo00620
Organism: Staphylococcus xylosus C2a (Prokaryotes > Bacteria > Bacilli > Staphylococcus)
Derived from the reference map by orthology, which does not show that the pathway is active here.
Class: Metabolism > Carbohydrate metabolism

Pyruvate oxidation, pyruvate => acetyl-CoA (module M00307, complete in this genome)
1) Pyruvate + Thiamin diphosphate => 2-(alpha-Hydroxyethyl)thiamine diphosphate. Pyruvate + Thiamin diphosphate <=> 2-(alpha-Hydroxyethyl)thiamine diphosphate + CO2 (R00014, EC 1.2.4.1). Catalysed by pyruvate dehydrogenase E1 component subunit alpha: pdhA (SXYL_01842); pyruvate dehydrogenase E1 component subunit beta: pdhB (SXYL_01841).
2) 2-(alpha-Hydroxyethyl)thiamine diphosphate + Enzyme N6-(lipoyl)lysine <=> [Dihydrolipoyllysine-residue acetyltransferase] S-acetyldihydrolipoyllysine + Thiamin diphosphate (R03270, EC 1.2.4.1). Catalysed by pyruvate dehydrogenase E1 component subunit alpha: pdhA; pyruvate dehydrogenase E1 component subunit beta: pdhB.
3) [Dihydrolipoyllysine-residue acetyltransferase] S-acetyldihydrolipoyllysine <=> Acetyl-CoA + Enzyme N6-(dihydrolipoyl)lysine. Acetyl-CoA + Enzyme N6-(dihydrolipoyl)lysine <=> CoA + [Dihydrolipoyllysine-residue acetyltransferase] S-acetyldihydrolipoyllysine (R02569, EC 2.3.1.12). Catalysed by pyruvate dehydrogenase E2 component (dihydrolipoyllysine-residue acetyltransferase): pdhC (SXYL_01840).
* Alternative to steps 1-3: Pyruvate => Acetyl-CoA. Pyruvate + CoA + NAD+ <=> Acetyl-CoA + CO2 + NADH + H+ (R00209, EC 1.2.1.104). Catalysed by pyruvate dehydrogenase E1 component subunit alpha: pdhA; pyruvate dehydrogenase E1 component subunit beta: pdhB; dihydrolipoyl dehydrogenase: pdhD (SXYL_01839), lpdA (SXYL_01337); pyruvate dehydrogenase E2 component (dihydrolipoyllysine-residue acetyltransferase): pdhC. Alternatively: 2 Reduced ferredoxin + Acetyl-CoA + CO2 + 2 H+ <=> 2 Oxidized ferredoxin + Pyruvate + CoA (R01196, EC 1.2.7.11). Catalysed by 2-oxoglutarate/2-oxoacid ferredoxin oxidoreductase subunit alpha: SXYL_01593; 2-oxoglutarate/2-oxoacid ferredoxin oxidoreductase subunit beta: SXYL_01592.
4) Enzyme N6-(dihydrolipoyl)lysine <=> Enzyme N6-(lipoyl)lysine. Enzyme N6-(dihydrolipoyl)lysine + NAD+ <=> Enzyme N6-(lipoyl)lysine + NADH + H+ (R07618, EC 1.8.1.4). Catalysed by dihydrolipoyl dehydrogenase: pdhD, lpdA.

Phosphate acetyltransferase-acetate kinase pathway, acetyl-CoA => acetate (module M00579, complete in this genome)
1) Acetyl-CoA <=> Acetyl phosphate. Acetyl-CoA + Orthophosphate <=> CoA + Acetyl phosphate (R00230, EC 2.3.1.8). Catalysed by phosphate acetyltransferase: eutD (SXYL_02260).
2) Acetyl phosphate <=> Acetate. ATP + Acetate <=> ADP + Acetyl phosphate (R00315, EC 2.7.2.1). Catalysed by acetate kinase: ackA (SXYL_01155).

Further reactions
* Pyruvate <=> Phosphoenolpyruvate. ATP + Pyruvate + Orthophosphate <=> AMP + Phosphoenolpyruvate + Diphosphate (R00206, EC 2.7.9.1). Catalysed by pyruvate, orthophosphate dikinase: ppsA (SXYL_00207).
* Oxaloacetate <=> (S)-Malate. (S)-Malate + NAD+ <=> Oxaloacetate + NADH + H+ (R00342, EC 1.1.1.37). Catalysed by malate dehydrogenase: mdh (SXYL_02158).
* Phosphoenolpyruvate => Pyruvate. ATP + Pyruvate <=> ADP + Phosphoenolpyruvate (R00200, EC 2.7.1.40). Catalysed by pyruvate kinase: pyk (SXYL_01170).
* Pyruvate => Acetyl phosphate. Pyruvate + Orthophosphate + Oxygen <=> Acetyl phosphate + Hydrogen peroxide + CO2 (R00207, EC 1.2.3.3). Catalysed by pyruvate oxidase: cidC (SXYL_00367).
* Acetyl phosphate => Acetate. Acetyl phosphate + H2O <=> Acetate + Orthophosphate (R00317, EC 3.6.1.7). Catalysed by acylphosphatase: SXYL_01470.
* Acetyl-CoA + Formate <=> Pyruvate. Acetyl-CoA + Formate <=> CoA + Pyruvate (R00212, EC 2.3.1.54). Catalysed by formate C-acetyltransferase: pflB (SXYL_01024).
* Acetate <=> Acetyl adenylate. ATP + Acetate <=> Diphosphate + Acetyl adenylate (R00316, EC 6.2.1.1). Catalysed by acetyl-CoA synthetase: SXYL_02616, acsA (SXYL_01132).
* Acetyl adenylate <=> Acetyl-CoA. Acetyl adenylate + CoA <=> AMP + Acetyl-CoA (R00236, EC 6.2.1.1). Catalysed by acetyl-CoA synthetase: SXYL_02616, acsA.
* Acetyl-CoA => Acetoacetyl-CoA. 2 Acetyl-CoA <=> CoA + Acetoacetyl-CoA (R00238, EC 2.3.1.9). Catalysed by acetyl-CoA C-acetyltransferase: mvaC (SXYL_00359), vraB (SXYL_02274).
* (S)-Malate <=> Pyruvate. (S)-Malate + NAD+ <=> Pyruvate + CO2 + NADH + H+ (R00214, EC 1.1.1.38). Catalysed by malate dehydrogenase (oxaloacetate-decarboxylating): SXYL_01166, SXYL_02276.
* Pyruvate => Oxaloacetate. ATP + Pyruvate + HCO3- <=> ADP + Orthophosphate + Oxaloacetate (R00344, EC 6.4.1.1). Catalysed by pyruvate carboxylase: pyc (SXYL_01821).
* Acetyl-CoA => Malonyl-CoA. ATP + Acetyl-CoA + HCO3- <=> ADP + Orthophosphate + Malonyl-CoA (R00742, EC 6.4.1.2). Catalysed by acetyl-CoA carboxylase, biotin carboxylase subunit: SXYL_01254, accC (SXYL_01327); acetyl-CoA carboxylase carboxyl transferase subunit alpha: accA (SXYL_01168); acetyl-CoA carboxylase carboxyl transferase subunit beta: accD (SXYL_01167); acetyl-CoA carboxylase biotin carboxyl carrier protein: SXYL_01253, accB (SXYL_01326).
* Acetyl-CoA <=> Acetate. Acetyl-CoA + Propanoate <=> Acetate + Propanoyl-CoA (R00928, EC 2.8.3.1). Catalysed by propionate CoA-transferase: SXYL_02656.
* Acetyl-CoA => alpha-Isopropylmalate. alpha-Isopropylmalate + CoA <=> Acetyl-CoA + 3-Methyl-2-oxobutanoic acid + H2O (R01213, EC 2.3.3.13). Catalysed by 2-isopropylmalate synthase: leuA (SXYL_00871).
* (R)-Lactate <=> Pyruvate. (R)-Lactate + NAD+ <=> Pyruvate + NADH + H+ (R00704, EC 1.1.1.28). Catalysed by D-lactate dehydrogenase: ldh3 (SXYL_00325).
* Oxaloacetate <=> Phosphoenolpyruvate. ATP + Oxaloacetate <=> ADP + Phosphoenolpyruvate + CO2 (R00341, EC 4.1.1.49). Catalysed by phosphoenolpyruvate carboxykinase (ATP): pckA (SXYL_01083).
* Phosphoenolpyruvate => Pyruvate. Nucleoside triphosphate + Pyruvate <=> NDP + Phosphoenolpyruvate (R02320, EC 2.7.1.40). Catalysed by pyruvate kinase: pyk.
* (S)-Malate <=> Fumarate. (S)-Malate <=> Fumarate + H2O (R01082, EC 4.2.1.2). Catalysed by fumarate hydratase, class II: fumC (SXYL_01012).
* (S)-Malate <=> Oxaloacetate. (S)-Malate + FAD <=> Oxaloacetate + FADH2 (R01257, EC 1.1.5.4). Catalysed by malate dehydrogenase (quinone): mqo2 (SXYL_00170), mqo1 (SXYL_00579).
* (S)-Lactate <=> Pyruvate. (S)-Lactate + NAD+ <=> Pyruvate + NADH + H+ (R00703, EC 1.1.1.27). Catalysed by L-lactate dehydrogenase: ldh2 (SXYL_00276), ldh1 (SXYL_01103).
* (S)-Lactate <=> (R)-Lactate (R01450, EC 5.1.2.1). Catalysed by lactate racemase: SXYL_00202.
* Ethanol <=> Acetaldehyde. Ethanol + NADP+ <=> Acetaldehyde + NADPH + H+ (R00746, EC 1.1.1.2). Catalysed by alcohol dehydrogenase (NADP+): SXYL_02583.
* Acetaldehyde <=> Acetate. Acetaldehyde + NAD+ + H2O <=> Acetate + NADH + H+ (R00710, EC 1.2.1.3). Catalysed by aldehyde dehydrogenase (NAD+): SXYL_02614, SXYL_00811.
* Acetaldehyde <=> Acetate. Acetaldehyde + NADP+ + H2O <=> Acetate + NADPH + H+ (R00711, EC 1.2.1.-). Catalysed by aldehyde dehydrogenase: SXYL_00173.
* (R)-S-Lactoylglutathione => (R)-Lactate. (R)-S-Lactoylglutathione + H2O <=> Glutathione + (R)-Lactate (R01736, EC 3.1.2.6). Catalysed by hydroxyacylglutathione hydrolase: SXYL_01310.
* Methylglyoxal => Pyruvate. Methylglyoxal + NAD+ + H2O <=> Pyruvate + NADH + H+ (R00203, EC 1.2.1.22). Catalysed by lactaldehyde dehydrogenase / glycolaldehyde dehydrogenase: SXYL_00417.
* (S)-Lactaldehyde => (S)-Lactate. (S)-Lactaldehyde + NAD+ + H2O <=> (S)-Lactate + NADH + H+ (R01446, EC 1.2.1.22). Catalysed by lactaldehyde dehydrogenase / glycolaldehyde dehydrogenase: SXYL_00417.

Modules complete in this genome
* Phosphate acetyltransferase-acetate kinase pathway, acetyl-CoA => acetate (M00579)
* Pyruvate oxidation, pyruvate => acetyl-CoA (M00307)
